One subsystem of CreolePotato (oquinterol/GEMs-Phureja-Creole), a genome-scale metabolic model of an organism or community that the file does not name: 52 reactions and 54 genes.
The model file names no subsystems; reactions are grouped by the subsystem or pathway that their identifiers have in BiGG, VMH, KEGG or MetaCyc, so a group may be only a fragment of its pathway.

- H2O + UDP <=> Phosphate + 2 H+ + UMP in the cytosol. UDP diphosphohydrolase (EC 3.6.1.5, 3.6.1.6), encoded by g121982.t1 or g124956.t1 or g124957.t1 or APY1 or APY1 or g188424.t1 or APY1 or APY1 or APY1 or APY1 or APY1 or APY1 or g69800.t1 or g70274.t1 or g86395.t1.
- ATP + H+ + UMP <=> ADP + UDP in the cytosol. ATP:nucleoside-phosphate phosphotransferase (EC 2.7.4.14, 2.7.4.22, 2.7.4.4), encoded by g137779.t1 or g42509.t1 or g43825.t1 or g44342.t1 or g45389.t1.
- H2O + UMP <=> Phosphate + Uridine in the cytosol. Uridine 5'-monophosphate phosphohydrolase (EC 3.1.3.5), encoded by g100644.t1 or g158420.t1 or g175809.t1 or g175811.t1 or g176709.t1 or g176712.t1 or g47753.t1 or g98183.t1 or g98184.t1 or g99399.t1 or g99404.t1.
- H2O + Uridine <=> Uracil + beta-D-Ribofuranose in the cytosol. Uridine ribohydrolase (EC 3.2.2.3), encoded by URH1 or URH1 or URH1 or URH1 or g188418.t1 or g201435.t1 or g201436.t1 or g201437.t1 or URH1 or URH1 or URH1.
- H+ + Orotidylic acid <=> CO2 + UMP in the cytosol. Orotidine-5'-phosphate carboxy-lyase (EC 4.1.1.23), encoded by PYR5.
- ATP + UDP <=> ADP + UTP in the cytosol. ATP:nucleoside-diphosphate phosphatransferase (EC 2.7.4.6), encoded by NDPK2 or g121344.t1 or g138591.t1 or NDPK1 or g189051.t1 or g189053.t1 or NDPK1 or NDPK2.
- H2O + UTP <=> Phosphate + UDP + H+ in the cytosol. UTP diphosphohydrolase (EC 3.6.1.15, 3.6.1.39, 3.6.1.5), encoded by g121982.t1 or g124956.t1 or g124957.t1 or APY1 or APY1 or g188424.t1 or APY1 or APY1 or APY1 or APY1 or APY1 or APY1 or g69800.t1 or g70274.t1 or g86395.t1.
- H2O + ATP + L-Glutamine + UTP <=> ADP + Phosphate + L-Glutamate + CTP + 2 H+ in the cytosol. UTP:ammonia ligase(ADP-forming) (EC 6.3.4.2), encoded by g15825.t1 or g21048.t1 or g22954.t1.
- H2O + CTP <=> Phosphate + H+ + CDP in the cytosol. CTP diphosphohydrolase (EC 3.6.1.15, 3.6.1.5), encoded by g121982.t1 or g124956.t1 or g124957.t1 or APY1 or APY1 or g188424.t1 or APY1 or APY1 or APY1 or APY1 or APY1 or APY1 or g69800.t1 or g70274.t1 or g86395.t1.
- ATP + CMP + H+ <=> ADP + CDP in the cytosol. ATP:CMP phosphotransferase (EC 2.7.4.14, 2.7.4.25), encoded by g137779.t1 or g43825.t1 or g44342.t1 or g45389.t1.
- H2O + CDP <=> Phosphate + CMP + 2 H+ in the cytosol. CDP diphosphohydrolase (EC 3.6.1.5, 3.6.1.6), encoded by g121982.t1 or g124956.t1 or g124957.t1 or APY1 or APY1 or g188424.t1 or APY1 or APY1 or APY1 or APY1 or APY1 or APY1 or g69800.t1 or g70274.t1 or g86395.t1.
- ATP + CDP <=> ADP + CTP in the cytosol. ATP:nucleoside-diphosphate phosphatransferase (EC 2.7.4.6), encoded by NDPK2 or g121344.t1 or g138591.t1 or NDPK1 or g189051.t1 or g189053.t1 or NDPK1 or NDPK2.
- ATP + UDP <=> ADP + UTP in the d0. ATP:nucleoside-diphosphate phosphatransferase (EC 2.7.4.6), encoded by NDPK2 or g121344.t1 or g138591.t1 or NDPK1 or g189051.t1 or g189053.t1 or NDPK1 or NDPK2.
- H2O + CTP <=> Phosphate + H+ + CDP in the g0. CTP diphosphohydrolase (EC 3.6.1.15, 3.6.1.5), encoded by g121982.t1 or g124956.t1 or g124957.t1 or APY1 or APY1 or g188424.t1 or APY1 or APY1 or APY1 or APY1 or APY1 or APY1 or g69800.t1 or g70274.t1 or g86395.t1.
- H2O + CDP <=> Phosphate + CMP + 2 H+ in the g0. CDP diphosphohydrolase (EC 3.6.1.5, 3.6.1.6), encoded by g121982.t1 or g124956.t1 or g124957.t1 or APY1 or APY1 or g188424.t1 or APY1 or APY1 or APY1 or APY1 or APY1 or APY1 or g69800.t1 or g70274.t1 or g86395.t1.
- ATP + CDP <=> ADP + CTP in the d0. ATP:nucleoside-diphosphate phosphatransferase (EC 2.7.4.6), encoded by NDPK2 or g121344.t1 or g138591.t1 or NDPK1 or g189051.t1 or g189053.t1 or NDPK1 or NDPK2.
- ATP + CDP <=> ADP + CTP in the m0. ATP:nucleoside-diphosphate phosphatransferase (EC 2.7.4.6), encoded by NDPK2 or g121344.t1 or g138591.t1 or NDPK1 or g189051.t1 or g189053.t1 or NDPK1 or NDPK2.
- ATP + CDP <=> ADP + CTP in the n0. ATP:nucleoside-diphosphate phosphatransferase (EC 2.7.4.6), encoded by NDPK2 or g121344.t1 or g138591.t1 or NDPK1 or g189051.t1 or g189053.t1 or NDPK1 or NDPK2.
- ATP + CDP <=> ADP + CTP in the compartment x0. ATP:nucleoside-diphosphate phosphatransferase (EC 2.7.4.6), encoded by NDPK2 or g121344.t1 or g138591.t1 or NDPK1 or g189051.t1 or g189053.t1 or NDPK1 or NDPK2.
- H2O + 2 ATP + L-Glutamine + H2CO3 <=> 2 ADP + Phosphate + L-Glutamate + 2 H+ + Carbamoylphosphate in the d0. Carbon-dioxide:L-glutamine amido-ligase (ADP-forming, (EC 6.3.5.5), encoded by CARB or CARA or CARA or CARA.
- L-Aspartate + Carbamoylphosphate <=> Phosphate + H+ + N-Carbamoyl-L-aspartate in the d0. Carbamoyl-phosphate:L-aspartate carbamoyltransferase (EC 2.1.3.2), no gene assigned.
- H2O + S-Dihydroorotate <=> H+ + N-Carbamoyl-L-aspartate in the d0. (S)-Dihydroorotate amidohydrolase (EC 3.5.2.3), encoded by g32055.t1.
- NADP + Hydrouracil <=> NADPH + H+ + Uracil in the d0. 5,6-Dihydrouracil:NADP+ oxidoreductase (EC 1.3.1.2), encoded by g44701.t1.
- H2O + H+ + dCMP <=> NH3 + dUMP in the cytosol. dCMP aminohydrolase (EC 3.5.4.12), encoded by g46416.t1.
- H2O + dUTP <=> PPi + 2 H+ + dUMP in the cytosol. dUTP nucleotidohydrolase (EC 3.6.1.19, 3.6.1.23), encoded by g22872.t1 or g23170.t1 or g68818.t1.
- 5-10-Methylenetetrahydrofolate + dUMP <=> dTMP + Dihydrofolate in the cytosol. 5,10-Methylenetetrahydrofolate:dUMP C-methyltransferase (EC 2.1.1.45), encoded by DHFR-TS.
- H2O + dTDP <=> Phosphate + 2 H+ + dTMP in the cytosol. dTDP diphosphohydrolase (EC 3.6.1.5, 3.6.1.6), encoded by g121982.t1 or g124956.t1 or g124957.t1 or APY1 or APY1 or g188424.t1 or APY1 or APY1 or APY1 or APY1 or APY1 or APY1 or g69800.t1 or g70274.t1 or g86395.t1.
- ATP + H+ + dTMP <=> ADP + dTDP in the cytosol. ATP:dTMP phosphotransferase (EC 2.7.4.12, 2.7.4.13, 2.7.4.9), encoded by g116586.t1 or g158243.t1.
- ATP + dTDP <=> ADP + TTP in the cytosol. ATP:nucleoside-diphosphate phosphatransferase (EC 2.7.4.6), encoded by NDPK2 or g121344.t1 or g138591.t1 or NDPK1 or g189051.t1 or g189053.t1 or NDPK1 or NDPK2.
- H2O + TTP <=> Phosphate + H+ + dTDP in the cytosol. dTTP nucleotidohydrolase (EC 3.6.1.15, 3.6.1.39, 3.6.1.5), encoded by g121982.t1 or g124956.t1 or g124957.t1 or APY1 or APY1 or g188424.t1 or APY1 or APY1 or APY1 or APY1 or APY1 or APY1 or g69800.t1 or g70274.t1 or g86395.t1.
- PPi + H+ + Orotidylic acid <=> PRPP + Orotate in the cytosol. Orotidine-5'-phosphate:pyrophosphate phosphoribosyltransferase (EC 2.4.2.10), encoded by PYR5.
- H2O + S-Dihydroorotate <=> H+ + N-Carbamoyl-L-aspartate in the cytosol. (S)-Dihydroorotate amidohydrolase (EC 3.5.2.3), encoded by g32055.t1.
- ATP + dTDP <=> ADP + TTP in the d0. ATP:nucleoside-diphosphate phosphatransferase (EC 2.7.4.6), encoded by NDPK2 or g121344.t1 or g138591.t1 or NDPK1 or g189051.t1 or g189053.t1 or NDPK1 or NDPK2.
- ATP + dTDP <=> ADP + TTP in the n0. ATP:nucleoside-diphosphate phosphatransferase (EC 2.7.4.6), encoded by NDPK2 or g121344.t1 or g138591.t1 or NDPK1 or g189051.t1 or g189053.t1 or NDPK1 or NDPK2.
- ATP + dTDP <=> ADP + TTP in the compartment x0. ATP:nucleoside-diphosphate phosphatransferase (EC 2.7.4.6), encoded by NDPK2 or g121344.t1 or g138591.t1 or NDPK1 or g189051.t1 or g189053.t1 or NDPK1 or NDPK2.
- ATP + H+ + dTMP <=> ADP + dTDP in the m0. ATP:dTMP phosphotransferase (EC 2.7.4.12, 2.7.4.13, 2.7.4.9), encoded by g116586.t1 or g158243.t1.
- ATP + dTDP <=> ADP + TTP in the m0. ATP:nucleoside-diphosphate phosphatransferase (EC 2.7.4.6), encoded by NDPK2 or g121344.t1 or g138591.t1 or NDPK1 or g189051.t1 or g189053.t1 or NDPK1 or NDPK2.
- H2O + TTP <=> Phosphate + H+ + dTDP in the g0. dTTP nucleotidohydrolase (EC 3.6.1.15, 3.6.1.39, 3.6.1.5), encoded by g121982.t1 or g124956.t1 or g124957.t1 or APY1 or APY1 or g188424.t1 or APY1 or APY1 or APY1 or APY1 or APY1 or APY1 or g69800.t1 or g70274.t1 or g86395.t1.
- H2O + dTDP <=> Phosphate + 2 H+ + dTMP in the g0. dTDP diphosphohydrolase (EC 3.6.1.5, 3.6.1.6), encoded by g121982.t1 or g124956.t1 or g124957.t1 or APY1 or APY1 or g188424.t1 or APY1 or APY1 or APY1 or APY1 or APY1 or APY1 or g69800.t1 or g70274.t1 or g86395.t1.
- H2O + Hydrouracil <=> H+ + 3-Ureidopropanoate in the cytosol. 5,6-Dihydrouracil amidohydrolase (EC 3.5.2.2), encoded by g186271.t1 or g186273.t1 or g186595.t1.
- H2O + 2 H+ + 3-Ureidopropanoate <=> CO2 + NH3 + beta-Alanine in the cytosol. N-Carbamoyl-beta-alanine amidohydrolase (EC 3.5.1.6), encoded by BETA-UP.
- H2O + Hydrouracil <=> H+ + 3-Ureidopropanoate in the r0. 5,6-Dihydrouracil amidohydrolase (EC 3.5.2.2), encoded by g186271.t1 or g186273.t1 or g186595.t1.
- ATP + dCDP <=> ADP + dCTP in the cytosol. ATP:nucleoside-diphosphate phosphatransferase (EC 2.7.4.6), encoded by NDPK2 or g121344.t1 or g138591.t1 or NDPK1 or g189051.t1 or g189053.t1 or NDPK1 or NDPK2.
- ATP + dCDP <=> ADP + dCTP in the d0. ATP:nucleoside-diphosphate phosphatransferase (EC 2.7.4.6), encoded by NDPK2 or g121344.t1 or g138591.t1 or NDPK1 or g189051.t1 or g189053.t1 or NDPK1 or NDPK2.
- ATP + dCDP <=> ADP + dCTP in the m0. ATP:nucleoside-diphosphate phosphatransferase (EC 2.7.4.6), encoded by NDPK2 or g121344.t1 or g138591.t1 or NDPK1 or g189051.t1 or g189053.t1 or NDPK1 or NDPK2.
- ATP + dCDP <=> ADP + dCTP in the n0. ATP:nucleoside-diphosphate phosphatransferase (EC 2.7.4.6), encoded by NDPK2 or g121344.t1 or g138591.t1 or NDPK1 or g189051.t1 or g189053.t1 or NDPK1 or NDPK2.
- ATP + dCDP <=> ADP + dCTP in the compartment x0. ATP:nucleoside-diphosphate phosphatransferase (EC 2.7.4.6), encoded by NDPK2 or g121344.t1 or g138591.t1 or NDPK1 or g189051.t1 or g189053.t1 or NDPK1 or NDPK2.
- ATP + dUDP <=> ADP + dUTP in the cytosol. ATP:nucleoside-diphosphate phosphatransferase (EC 2.7.4.6), encoded by NDPK2 or g121344.t1 or g138591.t1 or NDPK1 or g189051.t1 or g189053.t1 or NDPK1 or NDPK2.
- ATP + dUDP <=> ADP + dUTP in the d0. ATP:nucleoside-diphosphate phosphatransferase (EC 2.7.4.6), encoded by NDPK2 or g121344.t1 or g138591.t1 or NDPK1 or g189051.t1 or g189053.t1 or NDPK1 or NDPK2.
- ATP + dUDP <=> ADP + dUTP in the m0. ATP:nucleoside-diphosphate phosphatransferase (EC 2.7.4.6), encoded by NDPK2 or g121344.t1 or g138591.t1 or NDPK1 or g189051.t1 or g189053.t1 or NDPK1 or NDPK2.
- ATP + dUDP <=> ADP + dUTP in the n0. ATP:nucleoside-diphosphate phosphatransferase (EC 2.7.4.6), encoded by NDPK2 or g121344.t1 or g138591.t1 or NDPK1 or g189051.t1 or g189053.t1 or NDPK1 or NDPK2.
- ATP + dUDP <=> ADP + dUTP in the compartment x0. ATP:nucleoside-diphosphate phosphatransferase (EC 2.7.4.6), encoded by NDPK2 or g121344.t1 or g138591.t1 or NDPK1 or g189051.t1 or g189053.t1 or NDPK1 or NDPK2.

Genes: g121982.t1, g124956.t1, g124957.t1, APY1, g188424.t1, g69800.t1, g70274.t1, g86395.t1, NDPK2, g121344.t1, g138591.t1, NDPK1, g189051.t1, g189053.t1, g137779.t1, g42509.t1, g43825.t1, g44342.t1, g45389.t1, g15825.t1, g21048.t1, g22954.t1, CARB, CARA, BETA-UP, g100644.t1, g158420.t1, g175809.t1, g175811.t1, g176709.t1, g176712.t1, g47753.t1, g98183.t1, g98184.t1, g99399.t1, g99404.t1, PYR5, g44701.t1, g46416.t1, g32055.t1, g116586.t1, g158243.t1, g22872.t1, g23170.t1, g68818.t1, DHFR-TS, g186271.t1, g186273.t1, g186595.t1, URH1, g188418.t1, g201435.t1, g201436.t1, g201437.t1

Subsystem: Pyrimidine metabolism